One subsystem of EMBL GEMs Aerococcus viridans CCUG4311, a genome-scale metabolic model of Aerococcus viridans CCUG4311: 3 reactions and 3 genes.
The model file names no subsystems; reactions are grouped by the subsystem or pathway that their identifiers have in BiGG, VMH, KEGG or MetaCyc, so a group may be only a fragment of its pathway.

1. L-alanine dehydrogenase, EC 1.4.1.1
   L-Alanine + H2O + NAD+ → H+ + NADH + Ammonium + Pyruvate  (cytosol)
   Genes: ald

2. Pyridoxal-5-phosphate synthase
   Glyceraldehyde 3-phosphate + L-Glutamine + Alpha-D-Ribose 5-phosphate → L-Glutamate + H+ + 3 H2O + Phosphate + Pyridoxal 5'-phosphate  (cytosol)

3. Ornithine transacetylase, EC 2.3.1.35
   N2-Acetyl-L-ornithine + L-Glutamate ⇌ N-Acetyl-L-glutamate + Ornithine  (cytosol)
   Genes: argJ or AWM76_RS02350

Subsystem: Amino Acid Metabolism